Genome-scale metabolic model for hepatocytes, iHepatocytes2322 (SysBioChalmers/EnzymeConstrained_humanModels): Porphyrin metabolism
Organism: Homo sapiens
22 reactions and 21 genes.

1. HMR_4657, EC 2.3.1.37
   2-amino-3-oxoadipate_C6H9NO5 → 5-aminolevulinate_C5H9NO3 + CO2_CO2  (mitochondrion)
   Genes: (ALAS1) or (ALAS2) or (CPNE7)

2. HMR_4744, EC 4.2.1.24
   2 5-aminolevulinate_C5H9NO3 → 2 H2O_H2O + porphobilinogen_C10H14N2O4  (cytosol)
   Genes: ALAD

3. HMR_4746, EC 2.5.1.61
   H2O_H2O + 4 porphobilinogen_C10H14N2O4 → hydroxymethylbilane_C40H46N4O17 + 4 NH3_NH3  (cytosol)
   Genes: HMBS

4. HMR_4748, EC 4.2.1.75
   hydroxymethylbilane_C40H46N4O17 → H2O_H2O + uroporphyrinogen III_C40H44N4O16  (cytosol)
   Genes: UROS

5. HMR 4771
   H2O_H2O + uroporphyrinogen I_C40H44N4O16 ⇌ hydroxymethylbilane_C40H46N4O17  (cytosol)

6. HMR_4750, EC 4.1.1.37
   uroporphyrinogen III_C40H44N4O16 → 4 CO2_CO2 + coproporphyrinogen III_C36H44N4O8  (cytosol)
   Genes: UROD

7. HMR_4752, EC 1.3.3.3
   coproporphyrinogen III_C36H44N4O8 + O2_O2 → 2 CO2_CO2 + 2 H2O_H2O + protoporphyrinogen IX_C34H40N4O4  (cytosol)
   Genes: CPOX

8. HMR_4757, EC 1.3.3.4
   3 O2_O2 + protoporphyrinogen IX_C34H40N4O4 → 3 H2O2_H2O2 + protoporphyrin_C34H34N4O4  (cytosol)
   Genes: PPOX

9. HMR_4770
   coproporphyrin III_C36H38N4O8 + 6 H+_H ⇌ coproporphyrinogen III_C36H44N4O8  (cytosol)

10. HMR_4768
   6 H+_H + uroporphyrin III_C40H38N4O16 ⇌ uroporphyrinogen III_C40H44N4O16  (cytosol)

11. HMR_4769
   6 H+_H + uroporphyrin I_C40H38N4O16 ⇌ uroporphyrinogen III_C40H44N4O16  (cytosol)

12. HMR_4755, EC 1.3.3.4
   3 O2_O2 + protoporphyrinogen IX_C34H40N4O4 → 3 H2O2_H2O2 + protoporphyrin_C34H34N4O4  (mitochondrion)
   Genes: PPOX

13. HMR_4758, EC 4.99.1.1
   Fe2+_Fe [mitochondrion] + protoporphyrin_C34H34N4O4 [mitochondrion] → 2 H+_H [cytosol] + heme_C34H32FeN4O4 [mitochondrion]
   Genes: FECH

14. HMR_4764, EC 1.3.1.24
   biliverdin_C33H34N4O6 + H+_H + NADH_C21H29N7O14P2 → bilirubin_C33H36N4O6 + NAD+_C21H28N7O14P2  (cytosol)
   Genes: (BLVRB) or (BLVRA)

15. HMR_4773
   coproporphyrin I_C36H38N4O8 + 6 H+_H ⇌ coproporphyrinogen I_C36H44N4O8  (cytosol)

16. HMR_8634, EC 1.5.1.30, 1.3.1.24
   biliverdin_C33H34N4O6 + H+_H + NADPH_C21H30N7O17P3 → bilirubin_C33H36N4O6 + NADP+_C21H29N7O17P3  (cytosol)
   Genes: (BLVRB) or (BLVRA)

17. HMR_4762, EC 4.4.1.17
   apocytochrome-C_(C4H6N2O2SR2)2 + heme_C34H32FeN4O4 → cytochrome-C_C42H44FeN8O8S2R4  (mitochondrion)
   Genes: HCCS

18. Uroporphyrinogen Decarboxylase, EC 4.1.1.37
   uroporphyrinogen I_C40H44N4O16 → 4 CO2_CO2 + coproporphyrinogen I_C36H44N4O8  (cytosol)
   Genes: UROD

19. HMR_3991, EC 1.16.3.1
   4 Fe2+_Fe + 4 H+_H + O2_O2 → 4 Fe3+_Fe + 2 H2O_H2O  (compartment C_s)
   Genes: (CP) or (HPS3) or (FXN) or (FTH1) or (FTMT)

20. HMR_6395, EC 1.-.-.-
   ascorbate_C6H8O6 + 2 Fe3+_Fe → dehydroascorbic acid_C6H6O6 + 2 Fe2+_Fe + 2 H+_H  (compartment C_s)
   Genes: CYBRD1

21. HMR_4763, EC 1.14.99.3
   FADH2_C27H35N9O15P2 + hemoglobin + 3 O2_O2 → biliverdin_C33H34N4O6 + CO_CO + FAD_C27H33N9O15P2 + Fe3+_Fe + globin_C57H88O2 + 3 H2O_H2O  (cytosol)
   Genes: (HMOX1) or (HMOX2)

22. HMR_9717
   globin_C57H88O2 + heme_C34H32FeN4O4 → hemoglobin  (cytosol)